# Cardiolipin Biosynthesis CL(10:0/18:0/21:0/25:0) (SMP0178653)

Organism: Homo sapiens
Category: Metabolite Pathway / Metabolic

## Description
Cardiolipin (CL) is an important component of the inner mitochondrial membrane where it constitutes about 20% of the total lipid composition. It is essential for the optimal function of numerous enzymes that are involved in mitochondrial energy metabolism (Wikipedia). Cardiolipin biosynthesis occurs mainly in the mitochondria, but there also exists an alternative synthesis route for CDP-diacylglycerol that takes place in the endoplasmic reticulum. This second route may supplement this pathway. All membrane-localized enzymes are coloured dark green in the image. First, dihydroxyacetone phosphate (or glycerone phosphate) from glycolysis is used by the cytosolic enzyme glycerol-3-phosphate dehydrogenase [NAD(+)] to synthesize sn-glycerol 3-phosphate. Second, the mitochondrial outer membrane enzyme glycerol-3-phosphate acyltransferase esterifies an acyl-group to the sn-1 position of sn-glycerol 3-phosphate to form 1-acyl-sn-glycerol 3-phosphate (lysophosphatidic acid or LPA). Third, the enzyme 1-acyl-sn-glycerol-3-phosphate acyltransferase converts LPA into phosphatidic acid (PA or 1,2-diacyl-sn-glycerol 3-phosphate) by esterifying an acyl-group to the sn-2 position of the glycerol backbone. PA is then transferred to the inner mitochondrial membrane to continue cardiolipin synthesis. Fourth, magnesium-dependent phosphatidate cytidylyltransferase catalyzes the conversion of PA into CDP-diacylglycerol. Fifth, CDP-diacylglycerol--glycerol-3-phosphate 3-phosphatidyltransferase synthesizes phosphatidylglycerophosphate (PGP). Sixth, phosphatidylglycerophosphatase and protein-tyrosine phosphatase dephosphorylates PGP to form phosphatidylglycerol (PG). Last, cardiolipin synthase catalyzes the synthesis of cardiolipin by transferring a phosphatidyl group from a second CDP-diacylglycerol to PG. It requires a divalent metal cation cofactor.

## References
PMID 16678169, PMID 21173190, PMID 22409430, PMID 16460752, PMID 24549054, PMID 7772607, PMID 14702039, PMID 17974005